curacin A biosynthesis in an organism or community that the file does not name
Subsystem of BY (cumbof/muODE), a genome-scale metabolic model of an organism or community that the file does not name. It holds 3 reactions and 6 genes.

1. malonyl-CoA carboxy-lyase (acetyl-CoA-forming), EC 4.1.1.9
   H+ + Malonyl-CoA => CO2 + Acetyl-CoA  (cytosol)
   Genes: CM170637_1_1482 or CM170637_1_809

2. Methylmalonyl-CoA carboxy-lyase, EC 4.1.1.9
   Methylmalonyl-CoA => CO2 + Propionyl-CoA  (cytosol)
   Genes: ((CM170637_1_2614 or CM170637_1_4751) and (CM170637_1_2617 or CM170637_1_3152)) or CM170637_1_1482 or CM170637_1_809

3. methylmalonyl-CoA carboxy-lyase, EC 4.1.1.9
   H+ + L-methylmalonyl-CoA => CO2 + Propionyl-CoA  (cytosol)
   Genes: ((CM170637_1_2614 or CM170637_1_4751) and (CM170637_1_2617 or CM170637_1_3152)) or CM170637_1_1482 or CM170637_1_809